Taurine and hypotaurine metabolism in Priestia megaterium
Subsystem of Bacillus_megaterium_DSM319_SEED_model (yw595/SEED), a genome-scale metabolic model of Priestia megaterium. It holds 3 reactions and 3 genes.
The model file names no subsystems; reactions are grouped by the subsystem or pathway that their identifiers have in BiGG, VMH, KEGG or MetaCyc, so a group may be only a fragment of its pathway.

1. ATP:acetate phosphotransferase, EC 2.7.2.15
   ATP + Acetate + H+ ⇌ ADP + Acetylphosphate  (cytosol)
   Genes: peg.4779

2. Acetyl-CoA:orthophosphate acetyltransferase, EC 2.3.1.8
   Phosphate + Acetyl-CoA + H+ ⇌ CoA + Acetylphosphate  (cytosol)
   Genes: peg.5167

3. Taurine, 2-oxoglutarate:O2 oxidoreductase (sulfite-forming), EC 1.14.11.17
   O2 + 2-Oxoglutarate + Taurine → CO2 + Succinate + Sulfite + Aminoacetaldehyde  (cytosol)
   Genes: peg.3305

Genes: peg.4779, peg.5167, peg.3305